OptFlux repository model STM_v1.0: Threonine and Lysine Metabolism
Organism: Salmonella enterica subsp. enterica serovar Typhimurium str. LT2
18 reactions and 19 genes.

1. aspartate kinase (ASPK), EC 2.7.2.4
   ATP + L-Aspartate ⇌ ADP + 4-Phospho-L-aspartate  (cytosol)
   Genes: thrA [STM0002] or metL [STM4101] or lysC [STM4220]

2. aspartate semialdehyde dehydrogenase (ASAD), EC 1.2.1.11
   Phosphate + Nicotinamide-adenine-dinucleotide-phosphate + L-Aspartate-4-semialdehyde ⇌ H + Nicotinamide-adenine-dinucleotide-phosphate--reduced + 4-Phospho-L-aspartate  (cytosol)
   Genes: asd [STM3539]

3. L allo threonine dehydrogenase (ATHRDHr), EC 1.1.1.381
   Nicotinamide-adenine-dinucleotide-phosphate + L-Allo-threonine ⇌ H + Nicotinamide-adenine-dinucleotide-phosphate--reduced + L-2-Amino-3-oxobutanoate  (cytosol)
   Genes: ydfG [STM1511]

4. L 2 amino 3 oxobutanoate decarboxylation spontaneous (AOBUTDs), EC 1.1.1.381
   H + L-2-Amino-3-oxobutanoate → CO2 + Aminoacetone  (cytosol)
   Genes: none (spontaneous)

5. dihydrodipicolinate reductase NADPH (DHDPRy), EC 1.3.1.26
   H + Nicotinamide-adenine-dinucleotide-phosphate--reduced + 2-3-Dihydrodipicolinate → Nicotinamide-adenine-dinucleotide-phosphate + 2-3-4-5-Tetrahydrodipicolinate  (cytosol)
   Genes: dapB [STM0064]

6. homoserine dehydrogenase NADPH (HSDy), EC 1.1.1.3
   Nicotinamide-adenine-dinucleotide-phosphate + L-Homoserine ⇌ H + Nicotinamide-adenine-dinucleotide-phosphate--reduced + L-Aspartate-4-semialdehyde  (cytosol)
   Genes: metL [STM4101] or thrA [STM0002]

7. dihydrodipicolinate synthase (DHDPS)
   Pyruvate + L-Aspartate-4-semialdehyde → H + 2-3-Dihydrodipicolinate + 2 H2O  (cytosol)
   Genes: dapA [STM2489]

8. tetrahydrodipicolinate succinylase (THDPS), EC 2.3.1.117
   H2O + Succinyl-CoA + 2-3-4-5-Tetrahydrodipicolinate → Coenzyme-A + N-Succinyl-2-L-amino-6-oxoheptanedioate  (cytosol)
   Genes: dapD [STM0213]

9. succinyldiaminopimelate transaminase (SDPTA), EC 2.6.1.17
   2-Oxoglutarate + N-Succinyl-LL-2-6-diaminoheptanedioate ⇌ L-Glutamate + N-Succinyl-2-L-amino-6-oxoheptanedioate  (cytosol)
   Genes: argD [STM3468]

10. homoserine kinase (HSK), EC 2.7.1.39
   ATP + L-Homoserine → ADP + H + O-Phospho-L-homoserine  (cytosol)
   Genes: thrB [STM0003]

11. threonine synthase (THRS), EC 4.2.3.1
   H2O + O-Phospho-L-homoserine → Phosphate + L-Threonine  (cytosol)
   Genes: thrC [STM0004]

12. Threonine aldolase (THRAi)
   L-Threonine → Acetaldehyde + Glycine  (cytosol)
   Genes: glyA [STM2555] or ltaA [STM0934]

13. phospho L threonine phosphatase periplasmic (PTHRpp), EC 3.1.3
   H2O + L-Threonine-O-3-phosphate → Phosphate + L-Threonine  (periplasm)
   Genes: aphA [STM4249]

14. succinyl diaminopimelate desuccinylase (SDPDS), EC 3.5.1.18
   H2O + N-Succinyl-LL-2-6-diaminoheptanedioate → Succinate + LL-2-6-Diaminoheptanedioate  (cytosol)
   Genes: dapE [STM2483]

15. diaminopimelate epimerase (DAPE), EC 5.1.1.7
   LL-2-6-Diaminoheptanedioate ⇌ meso-2-6-Diaminoheptanedioate  (cytosol)
   Genes: dapF [STM3947]

16. diaminopimelate decarboxylase (DAPDC), EC 4.1.1.20
   H + meso-2-6-Diaminoheptanedioate → CO2 + L-Lysine  (cytosol)
   Genes: lysA [STM3013]

17. lysine decarboxylase (LYSDC), EC 4.1.1.18
   H + L-Lysine → CO2 + 1-5-Diaminopentane  (cytosol)
   Genes: ldcC [STM0234] or cadA [STM2559]

18. L allo Threonine Aldolase (THRA2i)
   L-Allo-threonine → Acetaldehyde + Glycine  (cytosol)
   Genes: glyA [STM2555] or ltaA [STM0934]